Riboflavin metabolism in an organism or community that the file does not name
Subsystem of bin72.mdl (vicru93/Community-scale-metabolic-modelling-in-AD), a genome-scale metabolic model of an organism or community that the file does not name. It holds 9 reactions and 7 genes.
The model file names no subsystems; reactions are grouped by the subsystem or pathway that their identifiers have in BiGG, VMH, KEGG or MetaCyc, so a group may be only a fragment of its pathway.

1. D-ribulose 5-phosphate formate-lyase (L-3,4-dihydroxybutan-2-one 4-phosphate-forming), EC 4.1.99.12
   D-Ribulose5-phosphate -> Formate + H+ + 3-4-dihydroxy-2-butanone4-phosphate  (cytosol)
   Genes: bin72.fa_assembly.RAST.CDS.1426

2. 5-amino-6-(D-ribitylamino)uracil butanedionetransferase, EC 2.5.1.78
   4--1-D-Ribitylamino-5-aminouracil + 3-4-dihydroxy-2-butanone4-phosphate -> 2 H2O + Phosphate + H+ + 6-7-Dimethyl-8--1-D-ribityllumazine  (cytosol)
   Genes: bin72.fa_assembly.RAST.CDS.2008 and bin72.fa_assembly.RAST.CDS.2008_mRNA

3. 6,7-Dimethyl-8-(1-D-ribityl)lumazine:6,7-dimethyl-8-(1-D-ribityl)lumazine 2,3-butanediyltransferase, EC 2.5.1.9
   H+ + 2 6-7-Dimethyl-8--1-D-ribityllumazine -> Riboflavin + 4--1-D-Ribitylamino-5-aminouracil  (cytosol)
   Genes: bin72.fa_assembly.RAST.CDS.266 and bin72.fa_assembly.RAST.CDS.266_mRNA

4. ATP:riboflavin 5'-phosphotransferase, EC 2.7.1.26
   ATP + Riboflavin <-> ADP + FMN + H+  (cytosol)
   Genes: bin72.fa_assembly.RAST.CDS.1057

5. ATP:FMN adenylyltransferase, EC 2.7.7.2
   ATP + FMN -> PPi + FAD  (cytosol)
   Genes: bin72.fa_assembly.RAST.CDS.1057

6. GTP 7,8-8,9-dihydrolase (diphosphate-forming), EC 3.5.4.25
   3 H2O + GTP -> PPi + Formate + 3 H+ + 2,5-Diamino-6-(5'-phosphoribosylamino)-4-pyrimidineone  (cytosol)
   Genes: bin72.fa_assembly.RAST.CDS.1426

7. 2,5-Diamino-6-hydroxy-4-(5-phosphoribosylamino)-pyrimidine 2-aminohydrolase, EC 3.5.4.26
   H2O + H+ + 2,5-Diamino-6-(5'-phosphoribosylamino)-4-pyrimidineone -> NH3 + 5-Amino-6--5-phosphoribosylaminouracil  (cytosol)
   Genes: bin72.fa_assembly.RAST.CDS.107

8. 5-amino-6-(5-phosphoribitylamino)uracil:NADP+ 1'-oxidoreductase, EC 1.1.1.193
   NADP + 5-Amino-6--5-phosphoribitylaminouracil <-> NADPH + H+ + 5-Amino-6--5-phosphoribosylaminouracil  (cytosol)
   Genes: bin72.fa_assembly.RAST.CDS.107

9. 2,5-diamino-6-ribitylamino-4(3H)-pyrimidinone 5'-phosphate deaminase, EC 3.5.4.-
   H2O + H+ + 2,5-diamino-6-ribitylamino-4(3H)-pyrimidinone 5'-phosphate -> NH3 + 5-Amino-6--5-phosphoribitylaminouracil  (cytosol)
   Genes: bin72.fa_assembly.RAST.CDS.107

Genes: bin72.fa_assembly.RAST.CDS.1426, bin72.fa_assembly.RAST.CDS.1057, bin72.fa_assembly.RAST.CDS.2008, bin72.fa_assembly.RAST.CDS.2008_mRNA, bin72.fa_assembly.RAST.CDS.266, bin72.fa_assembly.RAST.CDS.266_mRNA, bin72.fa_assembly.RAST.CDS.107